Lactobacillus mali strain ATCC 27304 (Tjmoutinho/Lactobacillus), a genome-scale metabolic model of Liquorilactobacillus mali: subsystems with one or two reactions
The model file names no subsystems; reactions are grouped by the subsystem or pathway that their identifiers have in BiGG, VMH, KEGG or MetaCyc, so a group may be only a fragment of its pathway.

- H2O + Isochorismate => Pyruvate + 2,3-Dihydroxy-2,3-dihydrobenzoate in the cytosol. Isochorismate pyruvate-hydrolase (EC 3.3.2.1), encoded by 1618_._3_._peg_._271.
Subsystem: Biosynthesis of siderophore group nonribosomal peptides

- H2O + NAD + trans-2-Methyl-5-isopropylhexa-2,5-dienal <=> NADH + 2 H+ + trans-2-Methyl-5-isopropylhexa-2,5-dienoic acid in the cytosol. trans-2-Methyl-5-isopropylhexa-2,5-dienal dehydrogenase (EC 1.2.1.-), encoded by 1618_._3_._peg_._159.
- H2O + NAD + cis-2-Methyl-5-isopropylhexa-2,5-dienal <=> NADH + 2 H+ + cis-2-Methyl-5-isopropylhexa-2,5-dienoic acid in the cytosol. cis-2-Methyl-5-isopropylhexa-2,5-dienal dehydrogenase (EC 1.2.1.-), encoded by 1618_._3_._peg_._159.
Subsystem: Limonene and pinene degradation

- S-Ribosylhomocysteine => Homocysteine + 4-5-dihydroxy-2-3-pentanedione in the cytosol. S-ribosylhomocysteine lyase (EC 4.4.1.21), encoded by 1618_._3_._peg_._1995.
Subsystem: S-adenosyl-L-methionine cycle I

- H2O + H+ + Guanosine <=> NH3 + Xanthosine in the cytosol. Guanosine aminohydrolase (EC 3.5.4.15), encoded by 1618_._3_._peg_._486.
Subsystem: superpathway of purines degradation in plants

- Putrescine + Spermidine <=> 1,3-Propanediamine + Homospermidine in the cytosol. Spermidine:putrescine 4-aminobutyltransferase (propane-1,3-diamine-forming) (EC 2.5.1.44, 2.5.1.45), encoded by 1618_._3_._peg_._770.
Subsystem: homospermidine biosynthesis

- Glycerol-3-phosphate + Ubiquinone-8 => Glycerone-phosphate + Ubiquinol-8 in the cytosol. sn-glycerol 3-phosphate:ubiquinone-8 oxidoreductase (EC 1.1.5.3, 1.1.99.5), encoded by 1618_._3_._peg_._951.
- Glycerol-3-phosphate + 2-Demethylmenaquinone 8 <=> Glycerone-phosphate + 2-Demethylmenaquinol 8 in the cytosol. anaerobic glycerol-3-phosphate dehydrogenase (EC 1.1.5.3, 1.1.99.5), encoded by 1618_._3_._peg_._951.
Subsystem: glycerol-3-phosphate to cytochrome bo oxidase electron transfer

- H2O + PPi => 2 Phosphate + H+ in the cytosol. diphosphate phosphohydrolase (EC 3.6.1.1), encoded by 1618_._3_._peg_._806.
Subsystem: (aminomethyl)phosphonate degradation

- 2 Putrescine <=> NH3 + Homospermidine in the cytosol. Putrescine:putrescine 4-aminobutyltransferase (ammonia-forming) (EC 2.5.1.44), encoded by 1618_._3_._peg_._770.
Subsystem: Tropane, piperidine and pyridine alkaloid biosynthesis

- H2O + N-Acetyl-beta-alanine <=> Acetate + beta-Alanine in the cytosol. N-Acetyl-beta-alanine amidohydrolase (EC 3.5.1.21), encoded by 1618_._3_._peg_._548.
- beta-Alanyl-CoA <=> NH3 + Acrylyl-CoA in the cytosol. beta-alanyl-CoA ammonia-lyase (acryloyl-CoA-forming) (EC 4.3.1.6), encoded by 1618_._3_._peg_._1152.
Subsystem: beta-Alanine metabolism

- CTP + Ciliatine <=> PPi + H+ + CMPciliatine in the cytosol. CTP:ethanolamine-phosphate cytidylyltransferase (EC 2.7.7.14), encoded by 1618_._3_._peg_._39.
Subsystem: Phosphonate and phosphinate metabolism

- D-Mucic acid => H2O + 5-Dehydro-4-deoxy-D-glucarate in the cytosol. galactarate hydro-lyase (5-dehydro-4-deoxy-D-glucarate-forming) (EC 4.2.1.42), encoded by 1618_._3_._peg_._789.
- Phosphate + H+ + GDP-L-galactose <=> GDP + L-Galactose 1-phosphate in the cytosol. rxn07493 (EC 2.7.7.-, 2.7.7.69), encoded by 1618_._3_._peg_._2404.
Subsystem: Ascorbate and aldarate metabolism

- H2O + Inositol 1-phosphate => Phosphate + L-Inositol in the cytosol. 1D-myo-Inositol 1-phosphate phosphohydrolase (EC 3.1.3.25), encoded by 1618_._3_._peg_._142.
- H2O + Inositol 4-phosphate => Phosphate + L-Inositol in the cytosol. 1D-myo-Inositol 4-phosphate phosphohydrolase (EC 3.1.3.25), encoded by 1618_._3_._peg_._142.
Subsystem: Inositol phosphate metabolism

- H2O + NAD + beta-Alanopine <=> NADH + Pyruvate + H+ + beta-Alanine in the cytosol. N-(D-1-carboxyethyl)-beta-alanine:NAD+ oxidoreductase (beta-alanine-forming) (EC 1.5.1.26), encoded by 1618_._3_._peg_._2407.
Subsystem: pyruvate fermentation to opines

- UDP-N-acetyl-D-mannosamine + Undecaprenyl diphospho N-acetyl-glucosamine <=> UDP + N-Acetyl-beta-D-mannosaminyl-1,4-N-acetyl-D- glucosaminyldiphosphoundecaprenol in the cytosol. UDP-N-acetyl-D-mannosamine:N-acetyl-beta-D-glucosaminyldiphosphoundecaprenol beta-1,4-N-acetylmannosaminyltransferase (EC 2.4.1.187), encoded by 1618_._3_._peg_._546.
Subsystem: poly(ribitol phosphate) wall teichoic acid biosynthesis I (B. subtilis)

- H2O + Sphingomyelin <=> H+ + Ceramide + Phosphocholine in the cytosol. Sphingomyelin cholinephosphohydrolase (EC 3.1.4.12), encoded by 1618_._3_._peg_._1402 or 1618_._3_._peg_._369.
- Neu5Ac + Cerebroside <=> H2O + GM4 in the cytosol. Acylneuraminyl hydrolase (EC 3.2.1.18), encoded by 1618_._3_._peg_._283 or 1618_._3_._peg_._815.
Subsystem: Sphingolipid metabolism

- 2 Sucrose <=> D-Glucose + 1F-beta-D-Fructosylsucrose in the cytosol. sucrose:sucrose 1'-beta-D-fructosyltransferase (EC 2.4.1.99), encoded by 1618_._3_._peg_._1998 or 1618_._3_._peg_._545.
Subsystem: fructan biosynthesis

- Glycerol [cytosol] <=> Glycerol [extracellular]. glycerol transport in/out via diffusion reversible, encoded by 1618_._3_._peg_._1125 or 1618_._3_._peg_._1641 or 1618_._3_._peg_._1818 or 1618_._3_._peg_._1822 or 1618_._3_._peg_._490 or 1618_._3_._peg_._970.
Subsystem: glycerol degradation I

- ATP + Dephospho-CoA <=> Adenine + 2'-(5''-triphosphoribosyl)-3'-dephospho-CoA in the cytosol. ATP:3'-dephospho-CoA 5-triphosphoribosyltransferase (EC 2.4.2.52, 2.7.8.25), encoded by 1618_._3_._peg_._198.
Subsystem: citrate lyase activation

- L-Arginine + Glyceraldehyde3-phosphate <=> Phosphate + H+ + L-N2-(2-Carboxyethyl)arginine in the cytosol. rxn03762 (EC 2.5.1.66), encoded by 1618_._3_._peg_._1038 or 1618_._3_._peg_._208.
Subsystem: Clavulanic acid biosynthesis

- H2O + Benzamide => NH3 + Benzoate in the cytosol. Acylamide aminohydrolase (EC 3.5.1.4), encoded by 1618_._3_._peg_._1565.
Subsystem: Aminobenzoate degradation

- H2O + Acetyl-CoA + Acetoacetyl-CoA => CoA + H+ + HMG-CoA in the cytosol. acetyl-CoA:acetoacetyl-CoA C-acetyltransferase (thioester-hydrolysing, carboxymethyl-forming) (EC 2.3.3.10, 4.1.3.5), encoded by 1618_._3_._peg_._881.
Subsystem: Synthesis and degradation of ketone bodies

- 2 GSH + 15(S)-HPETE <=> H2O + Oxidized glutathione + 15(S)-HETE in the cytosol. Glutathione: 15-HPETE oxidoreductase (EC 1.11.1.9), encoded by 1618_._3_._peg_._258.
- 2 GSH + 5(S)-HPETE <=> H2O + Oxidized glutathione + 5-HETE in the cytosol. Glutathione: 5-HPETE oxidoreductase (EC 1.11.1.9), encoded by 1618_._3_._peg_._258.
Subsystem: Arachidonic acid metabolism

- CMP + 2 H+ + Plasmenylethanolamine <=> CDPethanolamine + 1-Alkenyl-2-acylglycerol in the cytosol. rxn07261 (EC 2.7.8.1), encoded by 1618_._3_._peg_._115.
- CDPethanolamine + 1-Alkyl-2-acylglycerol <=> CMP + 2 H+ + 1-Alkyl-2-acylglycerophosphoethanolamine in the cytosol. CDPethanolamine:1-alkyl-2-acylglycerol ethanolaminephosphotransferase (EC 2.7.8.1), encoded by 1618_._3_._peg_._115.
Subsystem: Ether lipid metabolism

- ATP + Lipoate <=> PPi + Lipoyl-AMP in the cytosol. ATP:lipoate adenylyltransferase (EC 2.7.7.63), encoded by 1618_._3_._peg_._1228 or 1618_._3_._peg_._420.
Subsystem: Lipoic acid metabolism

- UDP-galactose + Undecaprenylphosphate <=> UMP + alpha-D-Galactosyl-diphosphoundecaprenol in the cytosol. UDP galactose:undecaprenyl-phosphate galactose phosphotransferase (EC 2.7.8.6), encoded by 1618_._3_._peg_._1243 or 1618_._3_._peg_._843.
Subsystem: succinoglycan biosynthesis

- 2 H+ + 2 O2- => O2 + H2O2 in the cytosol. Superoxide:superoxide oxidoreductase (EC 1.15.1.1), encoded by 1618_._3_._peg_._1074.
Subsystem: superoxide radicals degradation

- H2O + NAD + 1-Hydroxy-2-naphthaldehyde <=> NADH + 2 H+ + 1-Hydroxy-2-naphthoate in the cytosol. rxn03921 (EC 1.2.1.-), encoded by 1618_._3_._peg_._159.
- H2O + NAD + o-Formylbenzoic acid <=> NADH + 2 H+ + Phthalate in the cytosol. 2-formylbenzoate:NAD+ oxidoreductase (EC 1.2.1.78), encoded by 1618_._3_._peg_._159.
Subsystem: Polycyclic aromatic hydrocarbon degradation

- 2-Oxo-6-aminocaproate => H2O + H+ + delta1-Piperideine-2-carboxylate in the cytosol. 6-Amino-2-oxohexanoate cyclation, no gene assigned.
- H2O + NADP + Lysopine <=> NADPH + Pyruvate + L-Lysine + H+ in the cytosol. N2-(D-1-carboxylethyl)-L-lysine:NADP+ oxidoreductase (L-lysine-forming) (EC 1.5.1.16), encoded by 1618_._3_._peg_._549.
Subsystem: Lysine degradation

- NAD + trans-3-Chloro-2-propene-1-ol <=> NADH + H+ + 3-Chloroallyl aldehyde in the cytosol. trans-3-Chloro-2-propene-1-ol:NAD+ oxidoreductase (EC 1.1.1.1), encoded by 1618_._3_._peg_._287.
- NAD + cis-3-Chloro-2-propene-1-ol <=> NADH + H+ + cis-3-Chloroallyl aldehyde in the cytosol. cis-3-Chloro-2-propene-1-ol:NAD+ oxidoreductase (EC 1.1.1.1), encoded by 1618_._3_._peg_._287.
Subsystem: Chloroalkane and chloroalkene degradation

- H+ + H2CO3 <=> H2O + CO2 in the cytosol. carbonate hydro-lyase (carbon-dioxide-forming) (EC 4.2.1.1), encoded by 1618_._3_._peg_._1525.
- H2O + NADP + Nitrite <=> NADPH + H+ + Nitrate in the cytosol. nitrite:NADP+ oxidoreductase (EC 1.7.1.2, 1.7.1.3), encoded by 1618_._3_._peg_._1667.
Subsystem: Nitrogen metabolism

- S-Adenosyl-L-methionine + Apigenin <=> S-Adenosyl-homocysteine + H+ + Acacetin in the cytosol. S-Adenosyl-L-methionine:5,7,4'-trihydroxyflavone 4'-O-methyltransferase (EC 2.1.1.75), encoded by 1618_._3_._peg_._1649 or 1618_._3_._peg_._410.
Subsystem: Flavone and flavonol biosynthesis

- ACTN <=> (S)-Acetoin in the cytosol. (R)-Acetoin racemase (EC 5.1.2.4), encoded by 1618_._3_._peg_._1861 or 1618_._3_._peg_._2395 or 1618_._3_._peg_._2398 or 1618_._3_._peg_._86.
- ATP + CoA + Acetoacetate => PPi + AMP + H+ + Acetoacetyl-CoA in the cytosol. Acetoacetate:CoA ligase (AMP-forming) (EC 6.2.1.16), encoded by 1618_._3_._peg_._2425.
Subsystem: Butanoate metabolism

- Isopentenyldiphosphate + Farnesyldiphosphate => PPi + H+ + trans,trans,cis-Geranylgeranyl diphosphate in the cytosol. Farnesyl diphosphate:Isopentenyl diphosphate farnesyl cistransferase (EC 2.5.1.-), encoded by 1618_._3_._peg_._2250.
Subsystem: rubber biosynthesis

- DMAPP + Leachianone G <=> PPi + H+ + Sophoraflavanone G in the cytosol. dimethylallyl-diphosphate:leachianone-G 2''-dimethylallyltransferase (EC 2.5.1.71), encoded by 1618_._3_._peg_._72.
Subsystem: sophoraflavanone G biosynthesis

- Phosphoenolpyruvate + Glycerone <=> Pyruvate + Glycerone-phosphate in the cytosol. Phosphoenolpyruvate:glycerone phosphotransferase (EC 2.7.1.121), encoded by (1618_._3_._peg_._1126 or 1618_._3_._peg_._733) or (1618_._3_._peg_._1126 or 1618_._3_._peg_._733) or (1618_._3_._peg_._1127 or 1618_._3_._peg_._732) or (1618_._3_._peg_._1128 or 1618_._3_._peg_._731).
Subsystem: glycerol degradation V

- NAD + 1-Alcohol <=> NADH + H+ + RCHO in the cytosol. primary_alcohol:NAD+ oxidoreductase (EC 1.1.1.1, 1.1.1.71), encoded by 1618_._3_._peg_._287.
- 2 Acetyl-CoA => CoA + Acetoacetyl-CoA in the cytosol. Acetyl-CoA:acetyl-CoA C-acetyltransferase (EC 2.3.1.9), no gene assigned.
Subsystem: Fatty Acid Degradation

- NAD + 6-Phospho-D-gluconate <=> NADH + CO2 + D-Ribulose5-phosphate in the cytosol. rxn11040 (EC 1.1.1.343, 1.1.1.44), encoded by 1618_._3_._peg_._166.
Subsystem: heterolactic fermentation

- ADP [cytosol] + Phosphate [cytosol] + 4 H+ [extracellular] <=> H2O [cytosol] + ATP [cytosol] + 3 H+ [cytosol]. F(1)-ATPase (EC 3.6.3.14, 7.1.2.2), encoded by 1618_._3_._peg_._203 and 1618_._3_._peg_._204 and 1618_._3_._peg_._205 and 1618_._3_._peg_._206.
Subsystem: ATP biosynthesis

- CTP + KDO => PPi + H+ + CMP-KDO in the cytosol. CTP:3-deoxy-D-manno-octulosonate cytidylyltransferase (EC 2.7.7.38), encoded by 1618_._3_._peg_._2249.
Subsystem: Lipopolysaccharide biosynthesis

- D-Lactate + Ubiquinone-8 => Pyruvate + Ubiquinol-8 in the cytosol. D-lactate dehydrogenase (EC 1.1.-.-, 1.1.2.4, 1.1.5.-), encoded by 1618_._3_._peg_._1149 or 1618_._3_._peg_._1494 or 1618_._3_._peg_._2255 or 1618_._3_._peg_._295.
Subsystem: superpathway of methylglyoxal degradation

- NADH + H+ + Ubiquinone-8 => NAD + Ubiquinol-8 in the cytosol. dihydronicotinamide adenine dinucleotide-coenzyme Q reductase (EC 1.6.5.2, 1.6.5.3, 1.6.5.9), encoded by 1618_._3_._peg_._1306.
Subsystem: aerobic respiration I (cytochrome c)

- NAD + CoA + ACTN <=> NADH + Acetyl-CoA + H+ + Acetaldehyde in the cytosol. acetyl-CoA:acetoin O-acetyltransferase (EC 2.3.1.190), encoded by 1618_._3_._peg_._1080 and 1618_._3_._peg_._1081 and 1618_._3_._peg_._1082.
Subsystem: acetoin degradation

- Violaxanthin <=> Neoxanthin in the cytosol. violaxanthin-neoxanthin isomerase (epoxide-opening) (EC 5.3.99.9), encoded by 1618_._3_._peg_._434 or 1618_._3_._peg_._536.
- 9'-cis-Neoxanthin <=> 9-cis-Violaxanthin in the cytosol. violaxanthin-neoxanthin isomerase (epoxide-opening) (EC 5.3.99.9), encoded by 1618_._3_._peg_._434 or 1618_._3_._peg_._536.
Subsystem: Carotenoid biosynthesis

- (Z)-Phenylacetaldehyde oxime <=> H2O + Benzyl cyanide in the cytosol. (Z)-phenylacetaldehyde-oxime hydro-lyase (EC 4.99.1.7), encoded by 1618_._3_._peg_._1050.
Subsystem: Cyanoamino acid metabolism

- NADH + H+ + Chloral hydrate <=> H2O + NAD + Trichloroethanol in the cytosol. Trichloroethanol:NAD+ oxidoreductase (EC 1.1.1.1), encoded by 1618_._3_._peg_._287.
Subsystem: Metabolism of xenobiotics by cytochrome P450

- CMP-N-acetylneuraminate + GM3 <=> CMP + H+ + GD3 in the cytosol. CMP-N-acetylneuraminate:alpha-N-acetylneuraminyl-2,3-beta-D-galactoside alpha-2,8-N-acetylneuraminyltransferase (EC 2.4.99.8), encoded by 1618_._3_._peg_._2265.
Subsystem: Glycosphingolipid biosynthesis - ganglio series

- H+ + 4-Carboxymuconolactone => CO2 + 3-oxoadipate-enol-lactone in the cytosol. 4-Carboxymuconolactone carboxy-lyase (EC 4.1.1.44), encoded by 1618_._3_._peg_._2078.
- H2O + NADP + CO2 + Quinol => NADPH + O2 + 2 H+ + 4-Hydroxybenzoate in the cytosol. 4-hydroxybenzoate,NADPH:oxygen oxidoreductase (1-hydroxylating, decarboxylating) (EC 1.14.13.64), no gene assigned.
Subsystem: Benzoate degradation

- Homocysteine + S-Methyl-L-methionine <=> 2 L-Methionine + H+ in the cytosol. S-methylmethionine homocysteine transmethylase (EC 2.1.1.10), encoded by 1618_._3_._peg_._325.
Subsystem: L-methionine salvage from L-homocysteine

- ATP + CoA + ocdca => PPi + AMP + H+ + strcoa in the cytosol. acyl-coenzyme A ligase (EC 6.2.1.3), encoded by 1618_._3_._peg_._2425.
- ATP + CoA + Myristic acid => PPi + AMP + H+ + Myristoyl-CoA in the cytosol. acyl-coenzyme A ligase (EC 6.2.1.3), encoded by 1618_._3_._peg_._2425.
Subsystem: long-chain fatty acid activation

- NADPH + H+ + N2-Acetyl-L-aminoadipyl-delta-phosphate => NADP + Phosphate + N2-Acetyl-L-aminoadipate semialdehyde in the cytosol. rxn04658 (EC 1.2.1.-), encoded by 1618_._3_._peg_._159.
Subsystem: L-lysine biosynthesis V

- Farnesyldiphosphate <=> PPi + H+ + alpha-Farnesene in the cytosol. (2E,6E)-farnesyl-diphosphate lyase [(3E,6E)-alpha-farnesene-forming] (EC 4.2.3.46), encoded by 1618_._3_._peg_._986.
Subsystem: Sesquiterpenoid and triterpenoid biosynthesis

- NAD + CoA + 2-Oxoglutarate <=> NADH + CO2 + Succinyl-CoA in the cytosol. 2-Oxoglutarate dehydrogenase complex (EC 1.2.1.M9, 1.2.4.2, 1.8.1.4), encoded by 1618_._3_._peg_._1554.
Subsystem: superpathway of cytosolic glycolysis (plants), pyruvate dehydrogenase and TCA cycle

- PRPP + 5-FU <=> PPi + 5-Fluorouridine monophosphate in the cytosol. 5-fluorouridine monophosphate:diphosphate phospho-alpha-D-ribosyl-transferase (EC 2.4.2.10), encoded by 1618_._3_._peg_._1701.
- H2O + H+ + 5'-Deoxy-5-fluorocytidine <=> NH3 + Doxifluridine in the cytosol. 5'-deoxy-5-fluorocytidine aminohydrolase (EC 3.5.4.5), encoded by 1618_._3_._peg_._2268.
Subsystem: Drug metabolism - other enzymes

- H2O + Acrylamide => NH3 + Acrylate in the cytosol. AMID5 (EC 3.5.1.4), encoded by 1618_._3_._peg_._1565.
Subsystem: Styrene degradation

- CO2 + 2-Oxobutyrate <=> H+ + Methyloxaloacetate in the cytosol. methyloxaloacetate carboxy-lyase (2-oxobutanoate-forming) (EC 4.1.1.3), encoded by 1618_._3_._peg_._929.
- L-Citramalyl-CoA <=> H2O + Itaconyl-CoA in the cytosol. (3S)-citramalyl-CoA hydro-lyase (itaconyl-CoA-forming) (EC 4.2.1.56), encoded by 1618_._3_._peg_._1329.
Subsystem: C5-Branched dibasic acid metabolism

- O2 + 2 p-hydroxyphenylpyruvate <=> 2 CO2 + 2 4-Hydroxyphenylacetate in the cytosol. 4-Hydroxyphenylpyruvate:oxygen oxidoreductase (decarboxylating) (EC 1.2.3.13), encoded by 1618_._3_._peg_._689.
- NAD + 3,4-Dihydroxyphenylethyleneglycol <=> NADH + H+ + 3,4-Dihydroxymandelaldehyde in the cytosol. 3,4-Dihydroxyphenylethyleneglycol:NAD+ oxidoreductase (EC 1.1.1.1), encoded by 1618_._3_._peg_._287.
Subsystem: Tyrosine metabolism

- ATP + Sedoheptulose7-phosphate <=> ADP + H+ + Sedoheptulose 1,7-bisphosphate in the cytosol. ATP:Sedoheptulose 7-phosphate 1-phosphotransferase (EC 2.7.1.11), encoded by 1618_._3_._peg_._2371 or 1618_._3_._peg_._1612.
Subsystem: sedoheptulose bisphosphate bypass

- HCN + Mercaptopyruvate <=> Pyruvate + H+ + Thiocyanate in the cytosol. 3-mercaptopyruvate:cyanide sulfurtransferase (EC 2.8.1.2), encoded by 1618_._3_._peg_._997.
Subsystem: L-cysteine degradation III

- NADP + D-glucose-6-phosphate <=> NADPH + H+ + 6-phospho-D-glucono-1-5-lactone in the cytosol. D-glucose-6-phosphate:NADP+ 1-oxidoreductase (EC 1.1.1.363, 1.1.1.49), encoded by 1618_._3_._peg_._1733.
Subsystem: pentose phosphate pathway (oxidative branch) I

- D-Arabinonate <=> H2O + 2-Dehydro-3-deoxy-D-xylonate in the cytosol. D-Arabinonate hydro-lyase (EC 4.2.1.5), encoded by 1618_._3_._peg_._2070 or 1618_._3_._peg_._736.
Subsystem: superpathway of pentose and pentitol degradation

- NADP + 2 PPi + H+ + Supraene => NADPH + 2 Farnesyldiphosphate in the cytosol. Squalene synthase (EC 2.5.1.21), no gene assigned.
Subsystem: superpathway of ergosterol biosynthesis I

- UDP-N-acetylglucosamine + Undecaprenylphosphate => UMP + Undecaprenyl diphospho N-acetyl-glucosamine in the cytosol. UDP-N-acetyl-D-glucosamine:undecaprenyl-phosphate N-acetyl-D-glucosamine phosphotransferase (EC 2.7.8.33), no gene assigned.
Subsystem: enterobacterial common antigen biosynthesis

- NAD + CoA + 4MOP => NADH + CO2 + Isovaleryl-CoA in the cytosol. 4-methyl-2-oxopentanoate:NAD+ oxidoreductase (CoA-mehtylpropanoylating) (EC 1.2.1.25), no gene assigned.
Subsystem: L-leucine degradation I

- UDP + Trehalose 6-phosphate => UDP-glucose + D-glucose-6-phosphate in the cytosol. UDPglucose:D-glucose-6-phosphate 1-alpha-D-glucosyltransferase (EC 2.4.1.15), no gene assigned.
Subsystem: trehalose biosynthesis I

- NAD + CoA + 3MOP => NADH + CO2 + 2-Methylbutyryl-CoA in the cytosol. (S)-3-methyl-2-oxopentanoate:NAD+ 2-oxidoreductase (CoA-methylbutanoylating) (EC 1.2.1.-, 1.2.1.25), no gene assigned.
Subsystem: L-isoleucine degradation I

- 1-4-Dihydroxy-2-naphthoate + Farnesylfarnesylgeraniol => CO2 + PPi + 2-Demethylmenaquinol 8 in the cytosol. 1,4-dihydroxy-2-naphthoate octaprenyltransferase (EC 2.5.1.74), no gene assigned.
- S-Adenosyl-L-methionine + 2-Demethylmenaquinol 8 => S-Adenosyl-homocysteine + H+ + Menaquinol 8 in the cytosol. S-adenosylmethione:2-demthylmenaquinole methyltransferase (menaquinone 8) (EC 2.1.1.163), no gene assigned.
Subsystem: superpathway of chorismate metabolism